molybdenum cofactor biosynthesis in Brevibacterium linens
Subsystem of Brevibacterium_linens_Metacyc (JunGeng/Microbiota-D3), a genome-scale metabolic model of Brevibacterium linens. It holds 4 reactions and 6 genes.

reaction | equation | compartment | EC | gene rule | PMID
RXN0-308: cysteine desulfurase;L-cysteine:[protein cysteine] sulfurtransferase | L-cysteine + -Cys- -> L-alanine + C15812 | system | - | WP_062862022.1 or WP_062862153.1 | -
RXN-8348: molybdopterin molybdotransferase | molybdate + molybdopterin adenine dinucleotide + H+ -> AMP + MoO2-molybdopterin cofactor + H2O | system | 2.10.1.1 | WP_062861602.1 or WP_082819555.1 | -
RXN-8340: GTP 3',8'-cyclase | A(H2) + GTP + S-Adenosyl-L-methionine -> an oxidized electron carrier + 5'-deoxyadenosine + (8S)-3',8-cyclo-7,8-dihydroguanosine 5'-triphosphate + L-methionine + H+ | system | 4.1.99.22 | WP_062861605.1 | -
RXN-17809: cyclic pyranopterin monophosphate synthase | (8S)-3',8-cyclo-7,8-dihydroguanosine 5'-triphosphate -> diphosphate + cyclic pyranopterin phosphate | system | 4.6.1.17 | WP_039210828.1 | -